Reactions with no subsystem in Streptococcus pneumoniae serotype 2 (strain D39 / NCTC 7466) (part 1 of 4)
Subsystem of Path2Models BMID000000140491, a genome-scale metabolic model of Streptococcus pneumoniae serotype 2 (strain D39 / NCTC 7466). It holds 492 reactions and 256 genes.

1. R02508, EC 2.5.1.48
   H(+) + succinate(2-) + cystathionine ⇌ L-cysteine zwitterion + O-succinyl-L-homoserinate(1-)  (intracellular)
   Genes: SPD_1353

2. O3-acetyl-L-serine:thiosulfate 2-amino-2-carboxyethyltransferase (reducing, L-cysteine-forming), EC 2.5.1.47, 2.5.1.49, 4.2.99.8
   H(+) + thioredoxin + trioxidosulfanidosulfate(1-) + O-acetyl-L-serine zwitterion ⇌ thioredoxin disulfide + acetate + L-cysteine zwitterion + HSO(3)(-)  (intracellular)
   Genes: SPD_2037 or SPD_1073 or SPD_1074

3. MNXR36842_i, EC 3.1.1.72
   H2O + acetylxylan ⇌ acetate + xylan  (intracellular)
   Genes: MetaCyc_GIX6_1506_MONOMER

4. MNXR62346_i, EC 3.5.1.104
   H2O + peptidoglycan ⇌ H(+) + a deacetylated peptidoglycan + acetate  (intracellular)
   Genes: MetaCyc_GIX6_1309_MONOMER

5. O-acetyl-L-homoserine:methanethiol 3-amino-3-carboxypropyltransferase, EC 2.5.1.49, 4.2.99.10
   H(+) + acetate + L-methionine zwitterion ⇌ methanethiol + O-acetyl-L-homoserine zwitterion  (intracellular)
   Genes: MetaCyc_GIX6_1073_MONOMER

6. RXN-14007
   1-methylthio-xylulose 5-phosphate: C6H11O7PS + 2 H(+) ⇌ 1-deoxy-D-xylulose 5-phosphate(2-) + methanethiol  (intracellular)

7. O3-Acetyl-L-serine acetate-lyase (adding hydrogen sulfide), EC 2.5.1.47
   2 H(+) + acetate + L-selenocysteine zwitterion ⇌ H(+) + O-acetyl-L-serine zwitterion + hydrogen selenide  (intracellular)
   Genes: MetaCyc_GIX6_1073_MONOMER or MetaCyc_GIX6_2037_MONOMER

8. MNXR21031_i
   (5-hydroxyindol-3-yl)acetaldehyde + L-cysteine zwitterion ⇌ 5-hydroxyindole thiazolidine carboxylate + H2O  (intracellular)

9. MNXR63926_i, EC 1.11.1.15
   thioredoxin + alkyl hydroperoxide ⇌ thioredoxin disulfide + H2O + a primary alcohol  (intracellular)
   Genes: MetaCyc_GIX6_1464_MONOMER

10. primary_alcohol:NADP+ oxidoreductase, EC 1.1.1.2, 1.1.1.71
   H(+) + aldehyde + NADPH ⇌ NADP(+) + a primary alcohol  (intracellular)
   Genes: MetaCyc_GIX6_1126_MONOMER or MetaCyc_GIX6_1636_MONOMER

11. 6-Phospho-beta-D-galactoside 6-phosphogalactohydrolase, EC 3.2.1.85
   6-phospho-beta-D-galactoside + H2O ⇌ D-galactose 6-phosphate + a primary alcohol  (intracellular)
   Genes: MetaCyc_GIX6_427_MONOMER or MetaCyc_GIX6_1046_MONOMER

12. MNXR24442_i, EC 1.1.1.100
   NADPH + a 3-oxo-behenoyl-[acp] ⇌ NADP(+) + a (R)-3-hydroxybehenoyl-[acp]  (intracellular)
   Genes: MetaCyc_GIX6_384_MONOMER or MetaCyc_GIX6_695_MONOMER

13. MNXR19616_i, EC 1.1.1.100
   H(+) + NADPH + a 3-oxoacyl-[acp] ⇌ NADP(+) + a (3R)-3-hydroxyacyl-[acyl-carrier protein]  (intracellular)
   Genes: MetaCyc_GIX6_384_MONOMER or MetaCyc_GIX6_695_MONOMER

14. MNXR19611_i, EC 4.2.1.59
   H2O + a trans-2-enoyl-[acyl-carrier protein] ⇌ a (3R)-3-hydroxyacyl-[acyl-carrier protein]  (intracellular)

15. MNXR21510_i, EC 1.1.1.100
   H(+) + a 3-oxo-pimelyl-[acp] methyl ester + NADPH ⇌ a 3R-hydroxypimelyl-[acp] methyl ester + NADP(+)  (intracellular)

16. MNXR64040_i, EC 1.1.1.100
   H(+) + a cis,cis-delta7,19-3-oxo-C38:2-[acp] + NADPH ⇌ a cis,cis-delta7,19-3-hydroxyC38:2-[acp] + NADP(+)  (intracellular)
   Genes: MetaCyc_GIX6_384_MONOMER or MetaCyc_GIX6_695_MONOMER

17. MNXR64074_i, EC 1.1.1.100
   H(+) + a cis,cis-delta21,39-3-oxo-C58:2-[acp] + NADPH ⇌ a cis,cis-delta21,39-3-hydroxyC58:2-[acp] + NADP(+)  (intracellular)
   Genes: MetaCyc_GIX6_384_MONOMER or MetaCyc_GIX6_695_MONOMER

18. MNXR64085_i, EC 1.1.1.100
   H(+) + a cis,cis-delta11,29-3-oxo-C48:2-[acp] + NADPH ⇌ a cis,cis-delta11,29-3-hydroxy C48:2-[acp] + NADP(+)  (intracellular)
   Genes: MetaCyc_GIX6_384_MONOMER or MetaCyc_GIX6_695_MONOMER

19. MNXR64091_i, EC 1.1.1.100
   H(+) + a cis,cis-delta19,31-3-oxo-C50:2-[acp] + NADPH ⇌ a cis,cis-delta19,31-3-hydroxyC50:2-[acp] + NADP(+)  (intracellular)
   Genes: MetaCyc_GIX6_384_MONOMER or MetaCyc_GIX6_695_MONOMER

20. MNXR20965_i, EC 1.1.1.100
   H(+) + a 3-oxo-cis-Δ7-tetradecenoyl-[acp] + NADPH ⇌ a 3R-hydroxy cis Δ7-tetradecenoyl-[acp] + NADP(+)  (intracellular)
   Genes: MetaCyc_GIX6_384_MONOMER or MetaCyc_GIX6_695_MONOMER

21. MNXR20966_i, EC 4.2.1.59
   a 3R-hydroxy cis Δ7-tetradecenoyl-[acp] ⇌ a trans-Δ3-cis-Δ7-tetradecenoyl-[acp] + H2O  (intracellular)

22. MNXR20967_i, EC 1.3.1.10
   H(+) + a trans-Δ3-cis-Δ7-tetradecenoyl-[acp] + NADPH ⇌ a cis-Δ7-tetradecenoyl-[acp] + NADP(+)  (intracellular)

23. MNXR37316_i, EC 2.3.1.41
   a 3-oxo-cis-Δ9-hexadecenoyl-[acp] + CO(2) + holo-[acyl-carrier protein] ⇌ a cis-Δ7-tetradecenoyl-[acp] + a malonyl-[acp]  (intracellular)
   Genes: MetaCyc_GIX6_380_MONOMER or MetaCyc_GIX6_385_MONOMER

24. MNXR62388_i, EC 2.3.1.180
   a 3-oxo-glutaryl-[acp] methyl ester + CoA + CO(2) ⇌ a malonyl-[acp] + malonyl-CoA methyl ester  (intracellular)

25. MNXR37931_i
   a cis-Δ3-decenoyl-[acp] + a malonyl-[acp] ⇌ a 3-oxo-cis-Δ5-dodecenoyl-[acp] + CO(2) + holo-[acyl-carrier protein]  (intracellular)

26. MNXR24130_i, EC 1.1.1.100
   H(+) + a 3-oxo-cis-Δ5-dodecenoyl-[acp] + NADPH ⇌ a 3R-hydroxy cis Δ5-dodecenoyl-[acp] + NADP(+)  (intracellular)
   Genes: MetaCyc_GIX6_384_MONOMER or MetaCyc_GIX6_695_MONOMER

27. MNXR24131_i, EC 4.2.1.59
   a trans-Δ3-cis-Δ5-dodecenoyl-[acp] + H2O ⇌ a 3R-hydroxy cis Δ5-dodecenoyl-[acp]  (intracellular)

28. MNXR23892_i, EC 1.1.1.100
   H(+) + a 3-oxo-cis-vaccenoyl-[acp] + NADPH ⇌ a (R)-3-hydroxy-cis-vaccenoyl-[acp] + NADP(+)  (intracellular)

29. MNXR23893_i, EC 4.2.1.59
   a (R)-3-hydroxy-cis-vaccenoyl-[acp] ⇌ a cis-vaccen-2-enoyl-[acp] + H2O  (intracellular)

30. MNXR23894_i
   H(+) + a cis-vaccen-2-enoyl-[acp] + NADPH ⇌ a cis-vaccenoyl-[acp] + NADP(+)  (intracellular)

31. MNXR37890_i, EC 3.1.2.14
   H(+) + cis-vaccenate + holo-[acyl-carrier protein] ⇌ a cis-vaccenoyl-[acp] + H2O  (intracellular)

32. MNXR64031_i, EC 1.1.1.100
   H(+) + a cis,cis-delta13,25-3-oxo-C44:2-[acp] + NADPH ⇌ a cis,cis-delta13,25-3-hydroxyC44:2-[acp] + NADP(+)  (intracellular)
   Genes: MetaCyc_GIX6_384_MONOMER or MetaCyc_GIX6_695_MONOMER

33. MNXR64012_i, EC 1.1.1.100
   H(+) + a cis-delta19-3-oxo-C38:1-[acp] + NADPH ⇌ a cis-delta19-3-hydroxyC38:1-[acp] + NADP(+)  (intracellular)

34. MNXR64043_i, EC 1.1.1.100
   H(+) + a cis-delta21-3-oxo-C40:1-[acp] + NADPH ⇌ a cis-delta21-3-hydroxyC40:1-[acp] + NADP(+)  (intracellular)

35. MNXR23882_i, EC 1.1.1.100
   H(+) + NADPH + a 3-oxo-palmitoyl-[acp] ⇌ an (R)-3-hydroxypalmitoyl-[acp] + NADP(+)  (intracellular)

36. MNXR20008_i, EC 4.2.1.59
   H2O + a trans hexadecenoyl-[acp] ⇌ an (R)-3-hydroxypalmitoyl-[acp]  (intracellular)

37. MNXR64021_i, EC 1.1.1.100
   H(+) + a cis-delta11-3-oxo-C30:1-[acp] + NADPH ⇌ a cis-delta11-3-hydroxyC30:1-[acp] + NADP(+)  (intracellular)

38. MNXR64035_i, EC 1.1.1.100
   H(+) + a cis-delta9-3-oxo-C28:1-[acp] + NADPH ⇌ a cis-delta9-3-hydroxyC28:1-[acp] + NADP(+)  (intracellular)

39. MNXR64079_i, EC 1.1.1.100
   H(+) + a cis,cis-delta17,29-3-oxo-C48:2-[acp] + NADPH ⇌ a cis,cis-delta17,29-3-hydroxyC48:2-[acp] + NADP(+)  (intracellular)
   Genes: MetaCyc_GIX6_384_MONOMER or MetaCyc_GIX6_695_MONOMER

40. MNXR21506_i, EC 1.1.1.100
   H(+) + a 3-oxo-glutaryl-[acp] methyl ester + NADPH ⇌ a 3R-hydroxyglutaryl-[acp] methyl ester + NADP(+)  (intracellular)

41. MNXR23888_i, EC 1.1.1.100
   H(+) + a 3-oxo-petroslinoyl-[acp] + NADPH ⇌ a (R)-3-hydroxypetroselinoyl-[acp] + NADP(+)  (intracellular)

42. MNXR64039_i, EC 1.1.1.100
   H(+) + a cis-delta13-3-oxo-C32:1-[acp] + NADPH ⇌ a cis-delta13-3-hydroxyC32:1-[acp] + NADP(+)  (intracellular)

43. MNXR64051_i, EC 1.1.1.100
   H(+) + a cis-delta15-3-oxo-C34:1-[acp] + NADPH ⇌ a cis-delta15-3-hydroxyC34:1-[acp] + NADP(+)  (intracellular)

44. MNXR64059_i, EC 1.1.1.100
   H(+) + a cis,cis-delta19,37-3-oxo-C56:2-[acp] + NADPH ⇌ a cis,cis-delta19,37-3-hydroxy-C56:2-[acp] + NADP(+)  (intracellular)
   Genes: MetaCyc_GIX6_384_MONOMER or MetaCyc_GIX6_695_MONOMER

45. MNXR64065_i, EC 1.1.1.100
   H(+) + a cis,cis-delta15,27-3-oxo-C46:2-[acp] + NADPH ⇌ a cis,cis-delta15,27-3-hydroxyC46:2-[acp] + NADP(+)  (intracellular)
   Genes: MetaCyc_GIX6_384_MONOMER or MetaCyc_GIX6_695_MONOMER

46. MNXR64073_i, EC 1.1.1.100
   H(+) + a cis,cis-delta9,27-3-oxo-C46:2-[acp] + NADPH ⇌ a cis,cis-delta9,27-3-hydroxyC46:2-[acp] + NADP(+)  (intracellular)
   Genes: MetaCyc_GIX6_384_MONOMER or MetaCyc_GIX6_695_MONOMER

47. MNXR64052_i, EC 1.1.1.100
   H(+) + a cis-delta7-3-oxo-C26:1-[acp] + NADPH ⇌ a cis-delta7-3-hydroxyC26:1-[acp] + NADP(+)  (intracellular)

48. MNXR23878_i, EC 1.1.1.100
   H(+) + NADPH + a 3-oxo-myristoyl-[acp] ⇌ NADP(+) + an (3R)-3-hydroxymyristoyl-[acp]  (intracellular)

49. MNXR23879_i, EC 4.2.1.59
   H2O + a trans tetradec-2-enoyl-[acp] ⇌ an (3R)-3-hydroxymyristoyl-[acp]  (intracellular)
   Genes: MetaCyc_GIX6_387_MONOMER

50. RXN-14014
   (4S)-4-hydroxy-2,3,4,5-tetrahydro-(2S)-dipicolinate + NADPH + H(+) ⇌ (S)-2,3,4,5-tetrahydrodipicolinate(2-) + NADP(+) + H2O  (intracellular)
   Genes: MetaCyc_GIX6_1387_MONOMER

51. MNXR64011_i, EC 1.1.1.100
   H(+) + a cis,cis-delta13,31-3-oxo-C50:2-[acp] + NADPH ⇌ a cis,cis-delta13,31-3-hydroxy C50:2-[acp] + NADP(+)  (intracellular)
   Genes: MetaCyc_GIX6_384_MONOMER or MetaCyc_GIX6_695_MONOMER

52. MNXR23868_i, EC 1.1.1.100
   H(+) + NADPH + a 3-oxo-octanoyl-[acp] ⇌ a (R)-3-hydroxyoctanoyl-[acp] + NADP(+)  (intracellular)

53. MNXR20007_i, EC 4.2.1.59
   H2O + a trans oct-2-enoyl-[acp] ⇌ a (R)-3-hydroxyoctanoyl-[acp]  (intracellular)

54. MNXR64037_i, EC 1.1.1.100
   H(+) + a cis,cis-delta9,21-3-oxo-C40:2-[acp] + NADPH ⇌ a cis,cis-delta9,21-3-hydroxyC40:2-[acp] + NADP(+)  (intracellular)
   Genes: MetaCyc_GIX6_384_MONOMER or MetaCyc_GIX6_695_MONOMER

55. MNXR23871_i, EC 1.1.1.100
   H(+) + NADPH + a 3-oxo-decanoyl-[acp] ⇌ NADP(+) + an (R)-3-hydroxydecanoyl-[acp]  (intracellular)

56. MNXR20342_i, EC 4.2.1.59
   H2O + a trans-Δ2-decenoyl-[acp] ⇌ an (R)-3-hydroxydecanoyl-[acp]  (intracellular)

57. MNXR64025_i, EC 1.1.1.100
   H(+) + a cis,cis-delta17,35-3-oxo-C54:2-[acp] + NADPH ⇌ a cis,cis-delta17,35-3-hydroxyC54:2-[acp] + NADP(+)  (intracellular)
   Genes: MetaCyc_GIX6_384_MONOMER or MetaCyc_GIX6_695_MONOMER

58. MNXR64058_i, EC 1.1.1.100
   H(+) + a cis,cis-delta5,17-3-oxo-C36:2-[acp] + NADPH ⇌ a cis,cis-delta5,17-3-hydroxyC36:2[acp] + NADP(+)  (intracellular)
   Genes: MetaCyc_GIX6_384_MONOMER or MetaCyc_GIX6_695_MONOMER

59. MNXR23874_i, EC 1.1.1.100
   H(+) + NADPH + a 3-oxo-dodecanoyl-[acp] ⇌ a (R)-3-hydroxydodecanoyl-[acp] + NADP(+)  (intracellular)

60. MNXR23875_i, EC 4.2.1.59
   H2O + a trans dodec-2-enoyl-[acp] ⇌ a (R)-3-hydroxydodecanoyl-[acp]  (intracellular)

61. MNXR24381_i, EC 1.3.1.-
   a (1'-hydroxy-3',5'-dioxo-2'-(3''-oxobutanoyl)cyclohexyl)-3,5-dioxohexanethioate-[PKS-acp] + NADPH ⇌ a (1',5'-dihydroxy-3'-oxo-2'-(3''-oxobutanoyl)cyclohexyl)-3,5-dioxohexanethioate-[PKS-acp] + NADP(+)  (intracellular)
   Genes: MetaCyc_GIX6_693_MONOMER or MetaCyc_GIX6_1308_MONOMER

62. MNXR64075_i, EC 1.1.1.100
   H(+) + a cis,cis-delta11,23-3-oxo-C42:2-[acp] + NADPH ⇌ a cis,cis-delta11,23-3-hydroxyC42:2-[acp] + NADP(+)  (intracellular)
   Genes: MetaCyc_GIX6_384_MONOMER or MetaCyc_GIX6_695_MONOMER

63. reduced-riboflavin:NADP+ oxidoreductase, EC 1.5.1.30, 1.5.1.41
   2 H(+) + riboflavin + NADPH ⇌ H(+) + reduced riboflavin + NADP(+)  (intracellular)
   Genes: MetaCyc_GIX6_1301_MONOMER

64. MNXR6719_i, EC 1.1.1.128, 1.1.1.264
   H(+) + NADPH + 5-dehydro-D-gluconate ⇌ L-idonate + NADP(+)  (intracellular)
   Genes: MetaCyc_GIX6_265_MONOMER

65. MNXR20971_i, EC 1.3.1.10
   H(+) + a trans-Δ3-cis-Δ9-hexadecenoyl-[acp] + NADPH ⇌ NADP(+) + a palmitoleoyl-[acp]  (intracellular)

66. MNXR37888_i, EC 3.1.2.14
   H2O + a palmitoleoyl-[acp] ⇌ H(+) + holo-[acyl-carrier protein] + palmitoleate  (intracellular)

67. MNXR37887_i, EC 3.1.2.14
   H2O + a palmitoyl-[acp] ⇌ H(+) + palmitate + holo-[acyl-carrier protein]  (intracellular)

68. MNXR63417_i, EC 3.1.2.14
   H2O + acyl-[acyl-carrier protein] ⇌ fatty acid anion + holo-[acyl-carrier protein]  (intracellular)
   Genes: MetaCyc_GIX6_1239_MONOMER

69. Acyl phosphate phosphohydrolase, EC 3.6.1.7
   H(+) + fatty acid anion + phosphate ⇌ acyl monophosphate + H2O  (intracellular)
   Genes: MetaCyc_GIX6_1772_MONOMER

70. 1,2-Diacyl-sn-glycerol acylhydrolase, EC 3.1.1.-, 3.1.1.3
   H2O + 1,2-diacyl-sn-glycerol ⇌ H(+) + 2-acylglycerol + fatty acid anion  (intracellular)

71. MNXR63184_i
   2-acylglycerol ⇌ a monoacylglycerol  (intracellular)

72. MNXR63775_i, EC 3.1.2.14
   H2O + a stearoyl-[acp] ⇌ H(+) + stearate + holo-[acyl-carrier protein]  (intracellular)

73. MNXR37889_i, EC 3.1.2.14
   petroselinate + holo-[acyl-carrier protein] ⇌ a petroselinoyl-[acp] + H2O  (intracellular)

74. MNXR37790_i
   a 3-oxo-petroslinoyl-[acp] + CO(2) + holo-[acyl-carrier protein] ⇌ a Δ4-hexadecenoyl-[acp] + a malonyl-[acp]  (intracellular)

75. MNXR36778_i, EC 2.3.1.179
   a 3-oxo-cis-vaccenoyl-[acp] + CO(2) + holo-[acyl-carrier protein] ⇌ a palmitoleoyl-[acp] + a malonyl-[acp]  (intracellular)

76. MNXR37884_i, EC 2.3.1.41
   CO(2) + a 3-oxo-myristoyl-[acp] + holo-[acyl-carrier protein] ⇌ a dodecanoyl-[acp] + a malonyl-[acp]  (intracellular)
   Genes: MetaCyc_GIX6_380_MONOMER or MetaCyc_GIX6_385_MONOMER

77. MNXR37881_i, EC 2.3.1.41
   CO(2) + a 3-oxo-octanoyl-[acp] + holo-[acyl-carrier protein] ⇌ a malonyl-[acp] + a hexanoyl-[acp]  (intracellular)
   Genes: MetaCyc_GIX6_380_MONOMER or MetaCyc_GIX6_385_MONOMER

78. MNXR24531_i, EC 2.3.1.41
   CoA + CO(2) + a 3-oxo-behenoyl-[acp] ⇌ icosanoyl-CoA(4-) + a malonyl-[acp]  (intracellular)
   Genes: MetaCyc_GIX6_380_MONOMER or MetaCyc_GIX6_385_MONOMER

79. MNXR37882_i, EC 2.3.1.41
   CO(2) + a 3-oxo-decanoyl-[acp] + holo-[acyl-carrier protein] ⇌ an octanoyl-[acp] + a malonyl-[acp]  (intracellular)
   Genes: MetaCyc_GIX6_380_MONOMER or MetaCyc_GIX6_385_MONOMER

80. MNXR23950_i, EC 1.3.1.9
   H(+) + NADH(2-) + a trans oct-2-enoyl-[acp] ⇌ an octanoyl-[acp] + NAD(+)  (intracellular)

81. MNXR63794_i, EC 2.3.1.41
   H(+) + an octanoyl-[acp] + malonyl-CoA ⇌ CoA + CO(2) + a 3-oxo-decanoyl-[acp]  (intracellular)
   Genes: MetaCyc_GIX6_380_MONOMER or MetaCyc_GIX6_385_MONOMER

82. pyruvate:NAD+ 2-oxidoreductase (CoA-acetylating), EC 1.2.1.-, 1.2.1.51, 1.2.4.1, 1.8.1.4, 2.3.1.12
   CoA + pyruvate + NAD(+) ⇌ NADH(2-) + CO(2) + acetyl-CoA(4-)  (intracellular)
   Genes: SPD_0235 or SPD_0420 or SPD_1025 or SPD_1026 or SPD_1027 or SPD_1028 or MetaCyc_GIX6_1025_MONOMER

83. Acetyl-CoA:carbon-dioxide ligase (ADP-forming), EC 6.4.1.2
   acetyl-CoA(4-) + Carboxybiotin-carboxyl-carrier protein ⇌ malonyl-CoA(5-) + Holo-[carboxylase]  (intracellular)
   Genes: SPD_0386 or SPD_0388 or SPD_0389 or SPD_0390

84. biotin-carboxyl-carrier-protein:carbon-dioxide ligase (ADP-forming), EC 6.3.4.14
   ATP + bicarbonate + Holo-[carboxylase] ⇌ Carboxybiotin-carboxyl-carrier protein + ADP + phosphate  (intracellular)
   Genes: SPD_0388 or SPD_0386 or SPD_0389 or SPD_0390

85. MNXR61852_i, EC 6.4.1.2
   H(+) + ADP + phosphate + malonyl-CoA ⇌ acetyl-CoA(4-) + ATP + bicarbonate  (intracellular)
   Genes: MetaCyc_GIX6_386_MONOMER or MetaCyc_GIX6_388_MONOMER or MetaCyc_GIX6_389_MONOMER or MetaCyc_GIX6_390_MONOMER

86. MNXR6776_i, EC 4.1.1.31
   oxaloacetate + phosphate ⇌ bicarbonate + phosphoenolpyruvate  (intracellular)
   Genes: MetaCyc_GIX6_953_MONOMER

87. MNXR20175_i, EC 6.3.4.14
   H(+) + a carboxylated-biotinylated [BCCP dimer] + ADP + phosphate ⇌ ATP + bicarbonate + a biotinylated [BCCP dimer]  (intracellular)

88. MNXR62331_i, EC 1.2.1.27
   H(+) + NADH(2-) + bicarbonate + propanoyl-CoA ⇌ CoA + H2O + NAD(+) + (S)-methylmalonate semialdehyde  (intracellular)
   Genes: MetaCyc_GIX6_1004_MONOMER

89. RXN-14056
   (R)-methylmalonate-semialdehyde ⇌ (S)-methylmalonate semialdehyde  (intracellular)

90. 2-Oxoglutarate dehydrogenase complex, EC 1.2.1.52, 1.2.4.2, 1.8.1.4, 2.3.1.61
   CoA + 2-oxoglutarate + NAD(+) ⇌ NADH(2-) + CO(2) + succinyl-CoA(5-)  (intracellular)
   Genes: SPD_1025

91. 2-oxoglutarate:[dihydrolipoyllysine-residue succinyltransferase]-lipoyllysine 2-oxidoreductase (decarboxylating, acceptor-succinylating), EC 1.2.4.2
   2 H(+) + 2-oxoglutarate + Enzyme N6-(lipoyl)lysine ⇌ CO(2) + [Dihydrolipoyllysine-residue succinyltransferase] S-succinyldihydrolipoyllysine  (intracellular)
   Genes: SPD_1025

92. RXN-13158.c, EC 1.1.1.85
   NAD(+) + (2R,3S)-3-isopropylmalate(2-) ⇌ NADH(2-) + CO(2) + 4-methyl-2-oxopentanoate  (intracellular)
   Genes: SPD_1115 or MetaCyc_GIX6_1115_MONOMER

93. MNXR61998_i, EC 1.2.4.4
   H(+) + 4-methyl-2-oxopentanoate + an [apo BCAA dehydrogenase E2 protein] N6-lipoyl-L-lysine ⇌ a [apo BCAA dehydrogenase E2 protein] N6-S-[3-methylbutanoyl]dihydrolipoyl-L-lysine + CO(2)  (intracellular)
   Genes: MetaCyc_GIX6_1027_MONOMER

94. MNXR22886_i, EC 4.1.1.72
   H(+) + 3-methyl-2-oxobutanoate ⇌ CO(2) + isobutyraldehyde  (intracellular)
   Genes: MetaCyc_GIX6_404_MONOMER

95. MNXR22890_i, EC 1.1.1.1
   H(+) + NADH(2-) + isobutyraldehyde ⇌ isobutanol + NAD(+)  (intracellular)
   Genes: MetaCyc_GIX6_265_MONOMER or MetaCyc_GIX6_1834_MONOMER or MetaCyc_GIX6_1865_MONOMER or MetaCyc_GIX6_1985_MONOMER

96. MNXR61938_i, EC 6.5.1.2
   DNA + NAD(+) + (deoxynucleotides)(m) ⇌ AMP + beta-nicotinamide D-ribonucleotide + (deoxynucleotides)(m)  (intracellular)
   Genes: MetaCyc_GIX6_1001_MONOMER

97. MNXR23954_i, EC 1.3.1.9
   H(+) + NADH(2-) + a trans hexadecenoyl-[acp] ⇌ a palmitoyl-[acp] + NAD(+)  (intracellular)

98. RXN3O-1803
   a palmitoyl-[acp] + a malonyl-[acp] ⇌ a 3-oxo-stearoyl-[acp] + CO(2) + holo-[acyl-carrier protein]  (intracellular)
   Genes: MetaCyc_GIX6_380_MONOMER or MetaCyc_GIX6_385_MONOMER

99. MNXR63788_i, EC 2.3.1.41
   H(+) + a palmitoyl-[acp] + malonyl-CoA ⇌ a 3-oxo-stearoyl-[acp] + CoA + CO(2)  (intracellular)
   Genes: MetaCyc_GIX6_380_MONOMER or MetaCyc_GIX6_385_MONOMER

100. MNXR23932_i, EC 1.1.1.100
   H(+) + a 3-oxo-stearoyl-[acp] + NADPH ⇌ a (R)-3-hydroxystearoyl-[acp] + NADP(+)  (intracellular)
   Genes: MetaCyc_GIX6_384_MONOMER or MetaCyc_GIX6_695_MONOMER

101. MNXR23933_i, EC 4.2.1.59
   a trans-octadec-2-enoyl-[acp] + H2O ⇌ a (R)-3-hydroxystearoyl-[acp]  (intracellular)

102. MNXR20331_i, EC 1.3.1.10
   H(+) + a trans-2-enoyl-[acyl-carrier protein] + NADPH ⇌ NADP(+) + a 2,3,4-saturated fatty acyl-[acp]  (intracellular)

103. MNXR20330_i, EC 1.3.1.9
   H(+) + NADH(2-) + a trans-2-enoyl-[acyl-carrier protein] ⇌ a 2,3,4-saturated fatty acyl-[acp] + NAD(+)  (intracellular)

104. MNXR36837_i, EC 2.3.1.41
   CO(2) + a 3-oxoacyl-[acp] + holo-[acyl-carrier protein] ⇌ a 2,3,4-saturated fatty acyl-[acp] + a malonyl-[acp]  (intracellular)
   Genes: MetaCyc_GIX6_380_MONOMER or MetaCyc_GIX6_385_MONOMER

105. MNXR37883_i, EC 2.3.1.41
   CO(2) + a 3-oxo-dodecanoyl-[acp] + holo-[acyl-carrier protein] ⇌ a decanoyl-[acp] + a malonyl-[acp]  (intracellular)
   Genes: MetaCyc_GIX6_380_MONOMER or MetaCyc_GIX6_385_MONOMER

106. MNXR23951_i, EC 1.3.1.9
   H(+) + NADH(2-) + a trans-Δ2-decenoyl-[acp] ⇌ a decanoyl-[acp] + NAD(+)  (intracellular)

107. MNXR63795_i, EC 2.3.1.41
   H(+) + a decanoyl-[acp] + malonyl-CoA ⇌ CoA + CO(2) + a 3-oxo-dodecanoyl-[acp]  (intracellular)
   Genes: MetaCyc_GIX6_380_MONOMER or MetaCyc_GIX6_385_MONOMER

108. MNXR62640_i, EC 2.5.1.3
   2 H(+) + 2-Methyl-4-amino-5-hydroxymethylpyrimidine diphosphate + 2-(2-carboxy-4-methylthiazol-5-yl)ethyl phosphate ⇌ diphosphate(3-) + CO(2) + thiamine(1+) monophosphate(2-)  (intracellular)
   Genes: MetaCyc_GIX6_624_MONOMER or MetaCyc_GIX6_631_MONOMER

109. MNXR62641_i, EC 2.5.1.3
   2 H(+) + 2-Methyl-4-amino-5-hydroxymethylpyrimidine diphosphate + (R,Z)- 2-(2-carboxy-4-methylthiazol-5(2H)-ylidene)ethyl phosphate ⇌ diphosphate(3-) + CO(2) + thiamine(1+) monophosphate(2-)  (intracellular)
   Genes: MetaCyc_GIX6_624_MONOMER or MetaCyc_GIX6_631_MONOMER

110. MNXR63796_i, EC 2.3.1.41
   H(+) + a dodecanoyl-[acp] + malonyl-CoA ⇌ CoA + CO(2) + a 3-oxo-myristoyl-[acp]  (intracellular)
   Genes: MetaCyc_GIX6_380_MONOMER or MetaCyc_GIX6_385_MONOMER

111. MNXR63792_i, EC 2.3.1.41
   H(+) + a butyryl-[acp] + malonyl-CoA ⇌ CoA + CO(2) + a 3-oxo-hexanoyl-[acp]  (intracellular)
   Genes: MetaCyc_GIX6_380_MONOMER or MetaCyc_GIX6_385_MONOMER

112. MNXR37880_i, EC 2.3.1.41
   CO(2) + a 3-oxo-hexanoyl-[acp] + holo-[acyl-carrier protein] ⇌ a butyryl-[acp] + a malonyl-[acp]  (intracellular)
   Genes: MetaCyc_GIX6_380_MONOMER or MetaCyc_GIX6_385_MONOMER

113. MNXR23948_i, EC 1.3.1.9
   H(+) + NADH(2-) + a crotonyl-[acp] ⇌ a butyryl-[acp] + NAD(+)  (intracellular)

114. MNXR23953_i, EC 1.3.1.9
   H(+) + NADH(2-) + a trans tetradec-2-enoyl-[acp] ⇌ a myristoyl-[acp] + NAD(+)  (intracellular)

115. MNXR63797_i, EC 2.3.1.41
   H(+) + a myristoyl-[acp] + malonyl-CoA ⇌ CoA + CO(2) + a 3-oxo-palmitoyl-[acp]  (intracellular)
   Genes: MetaCyc_GIX6_380_MONOMER or MetaCyc_GIX6_385_MONOMER

116. MNXR37885_i, EC 2.3.1.41
   CO(2) + a 3-oxo-palmitoyl-[acp] + holo-[acyl-carrier protein] ⇌ a myristoyl-[acp] + a malonyl-[acp]  (intracellular)

117. MNXR64018_i, EC 2.3.1.41
   a cis-delta19-C38:1-[acp] + a malonyl-[acp] ⇌ a cis-delta21-3-oxo-C40:1-[acp] + CO(2) + holo-[acyl-carrier protein]  (intracellular)
   Genes: MetaCyc_GIX6_380_MONOMER or MetaCyc_GIX6_385_MONOMER

118. MNXR64033_i, EC 2.3.1.41
   a cis-delta7-C26:1-[acp] + a malonyl-[acp] ⇌ a cis-delta9-3-oxo-C28:1-[acp] + CO(2) + holo-[acyl-carrier protein]  (intracellular)
   Genes: MetaCyc_GIX6_380_MONOMER or MetaCyc_GIX6_385_MONOMER

119. MNXR37413_i, EC 2.3.1.41
   a 3-oxo-pimelyl-[acp] methyl ester + CO(2) + holo-[acyl-carrier protein] ⇌ a glutaryl-[acp] methyl ester + a malonyl-[acp]  (intracellular)
   Genes: MetaCyc_GIX6_380_MONOMER or MetaCyc_GIX6_385_MONOMER

120. MNXR64084_i, EC 2.3.1.41
   a cis-delta15-C34:1-[acp] + a malonyl-[acp] ⇌ a cis-delta17-3-oxo-C36:1-[acp] + CO(2) + holo-[acyl-carrier protein]  (intracellular)
   Genes: MetaCyc_GIX6_380_MONOMER or MetaCyc_GIX6_385_MONOMER

121. MNXR64086_i, EC 1.1.1.100
   H(+) + a cis-delta17-3-oxo-C36:1-[acp] + NADPH ⇌ a cis-delta17-3-hydroxyC36:1-[acp] + NADP(+)  (intracellular)
   Genes: MetaCyc_GIX6_384_MONOMER or MetaCyc_GIX6_695_MONOMER

122. MNXR24132_i, EC 1.3.1.10
   H(+) + a trans-Δ3-cis-Δ5-dodecenoyl-[acp] + NADPH ⇌ a cis-Δ5-dodecenoyl-[acp] + NADP(+)  (intracellular)

123. MNXR37315_i, EC 2.3.1.41
   a 3-oxo-cis-Δ7-tetradecenoyl-[acp] + CO(2) + holo-[acyl-carrier protein] ⇌ a cis-Δ5-dodecenoyl-[acp] + a malonyl-[acp]  (intracellular)
   Genes: MetaCyc_GIX6_380_MONOMER or MetaCyc_GIX6_385_MONOMER

124. MNXR64009_i, EC 2.3.1.41
   a cis-delta17-C36:1-[acp] + a malonyl-[acp] ⇌ a cis-delta19-3-oxo-C38:1-[acp] + CO(2) + holo-[acyl-carrier protein]  (intracellular)
   Genes: MetaCyc_GIX6_380_MONOMER or MetaCyc_GIX6_385_MONOMER

125. MNXR64020_i, EC 2.3.1.41
   a cis-delta11-3-oxo-C30:1-[acp] + CO(2) + holo-[acyl-carrier protein] ⇌ a cis-delta9-C28:1-[acp] + a malonyl-[acp]  (intracellular)
   Genes: MetaCyc_GIX6_380_MONOMER or MetaCyc_GIX6_385_MONOMER

126. MNXR64045_i, EC 2.3.1.41
   a cis-delta5-C24:1-[acp] + a malonyl-[acp] ⇌ a cis-delta7-3-oxo-C26:1-[acp] + CO(2) + holo-[acyl-carrier protein]  (intracellular)
   Genes: MetaCyc_GIX6_380_MONOMER or MetaCyc_GIX6_385_MONOMER

127. MNXR64034_i, EC 2.3.1.41
   a cis-delta11-C30:1-[acp] + a malonyl-[acp] ⇌ a cis-delta13-3-oxo-C32:1-[acp] + CO(2) + holo-[acyl-carrier protein]  (intracellular)
   Genes: MetaCyc_GIX6_380_MONOMER or MetaCyc_GIX6_385_MONOMER

128. MNXR64047_i, EC 2.3.1.41
   a cis-delta13-C32:1-[acp] + a malonyl-[acp] ⇌ a cis-delta15-3-oxo-C34:1-[acp] + CO(2) + holo-[acyl-carrier protein]  (intracellular)
   Genes: MetaCyc_GIX6_380_MONOMER or MetaCyc_GIX6_385_MONOMER

129. MNXR64038_i, EC 2.3.1.41
   a cis-docos-3-enoyl-[acp] + a malonyl-[acp] ⇌ a cis-delta5-3-oxo-C24:1-[acp] + CO(2) + holo-[acyl-carrier protein]  (intracellular)
   Genes: MetaCyc_GIX6_380_MONOMER or MetaCyc_GIX6_385_MONOMER

130. MNXR64080_i, EC 1.1.1.100
   H(+) + a cis-delta5-3-oxo-C24:1-[acp] + NADPH ⇌ a cis-delta5-3-hydroxyC24:1-[acp] + NADP(+)  (intracellular)
   Genes: MetaCyc_GIX6_384_MONOMER or MetaCyc_GIX6_695_MONOMER

131. MNXR3146_i, EC 1.1.1.86
   H(+) + (S)-2-hydroxy-2-ethyl-3-oxobutanoate + NADPH ⇌ (2R,3R)-2,3-dihydroxy-3-methylpentanoate + NADP(+)  (intracellular)
   Genes: MetaCyc_GIX6_406_MONOMER

132. D-Gluconate:NADP+ 5-oxidoreductase, EC 1.1.1.69
   H(+) + NADPH + 5-dehydro-D-gluconate ⇌ D-gluconate + NADP(+)  (intracellular)
   Genes: MetaCyc_GIX6_292_MONOMER

133. MNXR5632_i, EC 1.1.1.-, 1.1.1.42
   H(+) + oxalatosuccinate(3-) + NADPH ⇌ D-threo-isocitrate(3-) + NADP(+)  (intracellular)

134. MNXR3069_i, EC 1.1.1.42
   D-threo-isocitrate(3-) + NADP(+) ⇌ CO(2) + 2-oxoglutarate + NADPH  (intracellular)
   Genes: MetaCyc_GIX6_1115_MONOMER

135. MNXR61606_i, EC 2.6.1.57
   2-oxoglutarate + aromatic amino acid ⇌ L-glutamate + an aromatic oxo-acid  (intracellular)
   Genes: MetaCyc_GIX6_41_MONOMER

136. pyridoxal 5'-phosphate synthase (glutamine hydrolyzing), EC 4.3.3.6
   H(+) + pyridoxal 5'-phosphate + 3 H2O + L-glutamate + phosphate ⇌ L-glutamine zwitterion + D-glyceraldehyde 3-phosphate + D-ribose 5-phosphate  (intracellular)
   Genes: MetaCyc_GIX6_1297_MONOMER

137. pyridoxal 5'-phosphate synthase (glutamine hydrolyzing), EC 4.3.3.6
   H(+) + pyridoxal 5'-phosphate + 4 H2O + phosphate ⇌ NH4(+) + D-glyceraldehyde 3-phosphate + D-ribose 5-phosphate  (intracellular)
   Genes: MetaCyc_GIX6_1297_MONOMER

138. Cystathionine L-homocysteine-lyase (deaminating), EC 4.4.1.8
   H2O + cystathionine ⇌ homocysteine zwitterion + NH4(+) + pyruvate  (intracellular)
   Genes: SPD_1352

139. MNXR21398_i
   H(+) + H2O + undecaprenyldiphospho-N-acetyl-(N-acetylglucosaminyl)muramoyl-L-alanyl-D-isoglutaminyl-L-lysyl-D-alanyl-D-alanine ⇌ H(+) + undecaprenyldiphosphonato-N-acetyl-(N-acetylglucosaminyl)muramoyl-L-alanyl-gamma-D-glutamyl-L-lysyl-D-alanyl-D-alanine + NH4(+)  (intracellular)

140. MNXR21402_i
   N-acetylmuramoyl-L-alanyl-D-isoglutaminyl-N-(β-D-asparatyl)-L-lysyl-D-alanine-diphosphoundecaprenyl-N-acetylglucosamine + NH4(+) ⇌ N-acetylmuramoyl-L-alanyl-D-isoglutaminyl-N-(β-D-asparaginyl)-L-lysyl-D-alanine-diphosphoundecaprenyl-N-acetylglucosamine + H2O  (intracellular)

141. MNXR62355_i, EC 2.4.1.129
   H(+) + a peptidoglycan dimer (tetrapeptide) + Undecaprenyl diphosphate ⇌ 2 N-acetylmuramoyl-L-alanyl-D-isoglutaminyl-N-(β-D-asparaginyl)-L-lysyl-D-alanine-diphosphoundecaprenyl-N-acetylglucosamine  (intracellular)

142. MNXR21404_i
   H(+) + N-acetylmuramoyl-L-alanyl-D-glutamyl-L-lysyl-D-alanine-diphosphoundecaprenyl-N-acetylglucosamine + NH4(+) ⇌ H(+) + N-acetylmuramoyl-L-alanyl-D-isoglutaminyl-L-lysyl-D-alanyl-diphosphoundecaprenyl-N-acetylglucosamine + H2O  (intracellular)

143. MNXR21403_i, EC 6.3.1.12
   H(+) + N-acetylmuramoyl-L-alanyl-D-isoglutaminyl-N-(β-D-asparatyl)-L-lysyl-D-alanine-diphosphoundecaprenyl-N-acetylglucosamine + ADP + phosphate ⇌ N-acetylmuramoyl-L-alanyl-D-isoglutaminyl-L-lysyl-D-alanyl-diphosphoundecaprenyl-N-acetylglucosamine + ATP + D-aspartate(1-)  (intracellular)

144. MNXR20390_i, EC 2.1.2.10
   a [glycine-cleavage complex H protein] N6-aminomethyldihydrolipoyl-L-lysine + (6S)-5,6,7,8-tetrahydrofolate ⇌ a [glycine-cleavage complex H protein] N6-dihydrolipoyl-L-lysine + NH4(+) + (6R)-5,10-methylenetetrahydrofolate  (intracellular)

145. MNXR23378_i, EC 1.8.1.4
   H(+) + NADH(2-) + a [glycine-cleavage complex H protein] N6-lipoyl-L-lysine ⇌ a [glycine-cleavage complex H protein] N6-dihydrolipoyl-L-lysine + NAD(+)  (intracellular)

146. MNXR23952_i, EC 1.3.1.9
   H(+) + NADH(2-) + a trans dodec-2-enoyl-[acp] ⇌ a dodecanoyl-[acp] + NAD(+)  (intracellular)

147. MNXR23949_i, EC 1.3.1.9
   H(+) + NADH(2-) + a trans hex-2-enoyl-[acp] ⇌ a hexanoyl-[acp] + NAD(+)  (intracellular)

148. MNXR63793_i, EC 2.3.1.41
   H(+) + a hexanoyl-[acp] + malonyl-CoA ⇌ CoA + CO(2) + a 3-oxo-octanoyl-[acp]  (intracellular)
   Genes: MetaCyc_GIX6_380_MONOMER or MetaCyc_GIX6_385_MONOMER

149. MNXR61508_i, EC 2.3.1.41
   CO(2) + a 3-oxoacyl-[acp] + holo-[acyl-carrier protein] ⇌ a malonyl-[acp] + acyl-[acyl-carrier protein]  (intracellular)
   Genes: MetaCyc_GIX6_380_MONOMER or MetaCyc_GIX6_385_MONOMER

150. MNXR47463_i, EC 2.3.1.41
   CO(2) + an acetoacetyl-[acp] + holo-[acyl-carrier protein] ⇌ acetyl-[acyl-carrier protein] + a malonyl-[acp]  (intracellular)

151. MNXR62017_i, EC 2.3.1.39
   H(+) + holo-[acyl-carrier protein] + malonyl-CoA ⇌ CoA + a malonyl-[acp]  (intracellular)
   Genes: MetaCyc_GIX6_383_MONOMER

152. acyl-ACP:sn-glycerol-3-phosphate 1-O-acyltransferase, EC 2.3.1.15
   sn-glycerol 3-phosphate(2-) + acyl-[acyl-carrier protein] ⇌ 1-acyl-sn-glycerol 3-phosphate + holo-[acyl-carrier protein]  (intracellular)
   Genes: MetaCyc_GIX6_43_MONOMER or MetaCyc_GIX6_745_MONOMER

153. MNXR36854_i, EC 3.1.2.14
   H2O + an oleoyl-[acp] ⇌ oleate + holo-[acyl-carrier protein]  (intracellular)

154. MNXR62631_i, EC 3.1.1.3
   H2O + a dietary all-trans-retinyl ester ⇌ oleate + all-trans-retinol  (intracellular)
   Genes: MetaCyc_GIX6_534_MONOMER

155. (S)-3-methyl-2-oxopentanoate:NAD+ 2-oxidoreductase (CoA-methylbutanoylating), EC 1.2.1.-, 1.2.1.25
   CoA + (S)-3-methyl-2-oxovalerate + NAD(+) ⇌ NADH(2-) + CO(2) + 2-methylbutanoyl-CoA  (intracellular)
   Genes: MetaCyc_GIX6_1027_MONOMER

156. MNXR37192_i, EC 2.3.1.168
   2-methylbutanoyl-CoA + an [apo BCAA dehydrogenase E2 protein] N6-dihydrolipoyl-L-lysine ⇌ [lipoamide acyltransferase] N6-S-[2-methylbutanoyl]dihydrolipoyl-L-lysine + CoA  (intracellular)

157. MNXR20554_i, EC 1.2.4.4
   (S)-3-methyl-2-oxovalerate + an [apo BCAA dehydrogenase E2 protein] N6-lipoyl-L-lysine ⇌ [lipoamide acyltransferase] N6-S-[2-methylbutanoyl]dihydrolipoyl-L-lysine + CO(2)  (intracellular)
   Genes: MetaCyc_GIX6_1027_MONOMER

158. R03758, EC 1.1.1.103
   2 H(+) + L-2-amino-3-oxobutanoate ⇌ ammonioacetone + CO(2)  (intracellular)

159. 3-methyl-2-oxobutanoate:NAD+ oxidoreductase (CoA-mehtylpropanoylating), EC 1.2.1.25
   CoA + 3-methyl-2-oxobutanoate + NAD(+) ⇌ NADH(2-) + CO(2) + isobutyryl-CoA  (intracellular)
   Genes: MetaCyc_GIX6_1027_MONOMER

160. MNXR20389_i, EC 1.4.4.2
   glycine + a [glycine-cleavage complex H protein] N6-lipoyl-L-lysine ⇌ a [glycine-cleavage complex H protein] N6-aminomethyldihydrolipoyl-L-lysine + CO(2)  (intracellular)

161. MNXR63289_i
   H(+) + 2-acetyllactate + an oxidized electron acceptor ⇌ CO(2) + butane-2,3-dione + AH2  (intracellular)

162. NADH:acceptor oxidoreductase, EC 1.6.99.3, 1.6.99.5
   H(+) + NADH(2-) + an oxidized electron acceptor ⇌ AH2 + NAD(+)  (intracellular)
   Genes: MetaCyc_GIX6_1298_MONOMER

163. MNXR23934_i, EC 1.3.1.9
   H(+) + NADH(2-) + a trans-octadec-2-enoyl-[acp] ⇌ a stearoyl-[acp] + NAD(+)  (intracellular)

164. RXN-13872
   NAD(+) ⇌ cyclic ADP-ribose: C15H20N5O13P2 + nicotinamide  (intracellular)

165. RXN-13873
   cyclic ADP-ribose: C15H20N5O13P2 + H2O ⇌ ADP-D-ribose + H(+)  (intracellular)

166. MNXR61443_i, EC 1.1.1.178
   H(+) + NADH(2-) + 2-methylacetoacetyl-CoA(4-) ⇌ 2-methyl-3-hydroxybutyryl-CoA + NAD(+)  (intracellular)
   Genes: MetaCyc_GIX6_384_MONOMER

167. MNXR64201_i, EC 4.2.1.17
   H2O + 2-methylbut-2-enoyl-CoA ⇌ 2-methyl-3-hydroxybutyryl-CoA  (intracellular)
   Genes: MetaCyc_GIX6_378_MONOMER

168. MNXR37190_i, EC 1.1.1.17
   H(+) + NADH(2-) + beta-D-fructofuranose 6-phosphate(2-) ⇌ NAD(+) + D-mannitol 1-phosphate  (intracellular)
   Genes: MetaCyc_GIX6_363_MONOMER